AGORA2 Bacillus atrophaeus BACI051 E: Unassigned
Organism: Bacillus atrophaeus BACI051 E
6 reactions and 6 genes.

- H+ + Oxaloacetate → CO2 + Pyruvate in the cytosol. Oxaloacetate Decarboxylase (EC 1.1.1.38, 1.1.1.40, 4.1.1.-, 4.1.1.3), encoded by BAC51E_RS11860.
- ATP + H+ + Propionate → Propinol adenylate + Diphosphate in the cytosol. Propanoate:CoA ligase (AMP-forming) irreversible, encoded by BAC51E_RS05425.
- Propinol adenylate + CoA ⇌ AMP + H+ + Propanoyl-CoA in the cytosol. Propinol Adenylate:Coa Ligase (AMP-Forming) Ec:6.2.1.17 Ec:6.2.1.1, encoded by BAC51E_RS05425.
- ATP + D-glycerate → 3-Phospho-D-glycerate + ADP + H+ in the cytosol. ATP:(R)-Glycerate 3-Phosphotransferase Ec:2.7.1.31, encoded by WP_013390707.1 or BAC51E_RS10365 or BAC51E_RS19365.
- Isocitrate + NADP+ ⇌ oxalatosuccinate(3-) + H+ + NADPH in the cytosol. Isocitrate:NADP+ Oxidoreductase (Decarboxylating) Ec:1.1.1.42, encoded by BAC51E_RS00275.
- oxalatosuccinate(3-) + H+ → 2-Oxoglutarate + CO2 in the cytosol. Oxalosuccinate:NADP+ Oxidoreductase (Decarboxylating) Ec:1.1.1.42, encoded by BAC51E_RS00275.

Genes: BAC51E_RS11860, BAC51E_RS00275, BAC51E_RS05425, WP_013390707.1, BAC51E_RS10365, BAC51E_RS19365